One subsystem of AGORA2 Staphylococcus aureus subsp aureus 21331, a genome-scale metabolic model of Staphylococcus aureus subsp aureus 21331, version 2.01: 119 reactions and 9 genes.

1. 2-methylpropionyl-ACPmalonyl-[acyl-carrier-protein] C-acyltransferase (decarboxylating), EC 2.3.1.41
   2-methylpropionyl-ACP,isobutyryl-ACP + H+ + Malonyl-[acyl-carrier protein] -> 4-methyl-3-oxo-pentanoyl-ACP + acyl carrier protein + CO2  (cytosol)
   Genes: SA21331_RS15435 and SA21331_RS15440

2. 4-methyl-3-oxo-pentanoyl-ACPNADP+ oxidoreductase, EC 1.1.1.100
   4-methyl-3-oxo-pentanoyl-ACP + H+ + NADPH <-> 4-methyl-3-hydroxy-pentanoyl-ACP + NADP+  (cytosol)
   Genes: SA21331_RS05300

3. 3-methylbutanoyl-ACPmalonyl-[acyl-carrier-protein] C-acyltransferase (decarboxylating), EC 2.3.1.41
   3-methylbutanoyl-ACP,isovaleryl-ACP + H+ + Malonyl-[acyl-carrier protein] -> 5-methyl-3-oxo-hexanoyl-ACP + acyl carrier protein + CO2  (cytosol)
   Genes: SA21331_RS15440 and SA21331_RS15435

4. 5-methyl-3-oxo-hexanoyl-ACPNADP+ oxidoreductase, EC 1.1.1.100
   5-methyl-3-oxo-hexanoyl-ACP + H+ + NADPH <-> 5-methyl-3-hydroxy-hexanoyl-ACP + NADP+  (cytosol)
   Genes: SA21331_RS05300

5. 5-methyl-3-hydroxy-hexanoyl-ACP hydro-lyase, EC 4.2.1.59
   5-methyl-3-hydroxy-hexanoyl-ACP -> 5-methyl-trans-hex-2-enoyl-ACP + H2O  (cytosol)

6. 5-methyl-trans-hex-2-enoyl-ACPNAD+ oxidoreductase (A-specific), EC 1.3.1.9
   5-methyl-trans-hex-2-enoyl-ACP + H+ + NADH -> 5-methyl-hexanoyl-ACP + NAD+  (cytosol)
   Genes: SA21331_RS15310

7. 5-methyl-hexanoyl-ACPmalonyl-[acyl-carrier-protein] C-acyltransferase (decarboxylating), EC 2.3.1.41
   5-methyl-hexanoyl-ACP + H+ + Malonyl-[acyl-carrier protein] -> 7-methyl-3-oxo-octanoyl-ACP + acyl carrier protein + CO2  (cytosol)
   Genes: SA21331_RS15435 and SA21331_RS15440

8. 7-methyl-3-oxo-octanoyl-ACPNADP+ oxidoreductase, EC 1.1.1.100
   7-methyl-3-oxo-octanoyl-ACP + H+ + NADPH <-> 7-methyl-3-hydroxy-octanoyl-ACP + NADP+  (cytosol)
   Genes: SA21331_RS05300

9. 7-methyl-3-hydroxy-octanoyl-ACP hydro-lyase, EC 4.2.1.59
   7-methyl-3-hydroxy-octanoyl-ACP -> 7-methyl-trans-oct-2-enoyl-ACP + H2O  (cytosol)

10. 7-methyl-trans-oct-2-enoyl-ACPNAD+ oxidoreductase (A-specific), EC 1.3.1.9
   7-methyl-trans-oct-2-enoyl-ACP + H+ + NADH -> 7-methyl-octanoyl-ACP + NAD+  (cytosol)
   Genes: SA21331_RS15310

11. 7-methyl-octanoyl-ACPmalonyl-[acyl-carrier-protein] C-acyltransferase (decarboxylating), EC 2.3.1.41
   7-methyl-octanoyl-ACP + H+ + Malonyl-[acyl-carrier protein] -> 9-methyl-3-oxo-decanoyl-ACP + acyl carrier protein + CO2  (cytosol)
   Genes: SA21331_RS15440 and SA21331_RS15435

12. 9-methyl-3-oxo-decanoyl-ACPNADP+ oxidoreductase, EC 1.1.1.100
   9-methyl-3-oxo-decanoyl-ACP + H+ + NADPH <-> 9-methyl-3-hydroxy-decanoyl-ACP + NADP+  (cytosol)
   Genes: SA21331_RS05300

13. 9-methyl-3-hydroxy-decanoyl-ACP hydro-lyase, EC 4.2.1.59
   9-methyl-3-hydroxy-decanoyl-ACP -> 9-methyl-trans-dec-2-enoyl-ACP + H2O  (cytosol)

14. 9-methyl-trans-dec-2-enoyl-ACPNAD+ oxidoreductase (A-specific), EC 1.3.1.9
   9-methyl-trans-dec-2-enoyl-ACP + H+ + NADH -> 9-methyl-decanoyl-ACP + NAD+  (cytosol)
   Genes: SA21331_RS15310

15. 9-methyl-decanoyl-ACPmalonyl-[acyl-carrier-protein] C-acyltransferase (decarboxylating), EC 2.3.1.41
   9-methyl-decanoyl-ACP + H+ + Malonyl-[acyl-carrier protein] -> 11-methyl-3-oxo-dodecanoyl-ACP + acyl carrier protein + CO2  (cytosol)
   Genes: SA21331_RS15440 and SA21331_RS15435

16. 11-methyl-3-oxo-dodecanoyl-ACPNADP+ oxidoreductase, EC 1.1.1.100
   11-methyl-3-oxo-dodecanoyl-ACP + H+ + NADPH <-> 11-methyl-3-hydroxy-dodecanoyl-ACP + NADP+  (cytosol)
   Genes: SA21331_RS05300

17. 11-methyl-3-hydroxy-dodecanoyl-ACP hydro-lyase, EC 4.2.1.59
   11-methyl-3-hydroxy-dodecanoyl-ACP -> 11-methyl-trans-dodec-2-enoyl-ACP + H2O  (cytosol)

18. 11-methyl-trans-dodec-2-enoyl-ACPNAD+ oxidoreductase (A-specific), EC 1.3.1.9
   11-methyl-trans-dodec-2-enoyl-ACP + H+ + NADH -> 11-methyl-dodecanoyl-ACP + NAD+  (cytosol)
   Genes: SA21331_RS15310

19. 11-methyl-dodecanoyl-ACPmalonyl-[acyl-carrier-protein] C-acyltransferase (decarboxylating), EC 2.3.1.41
   11-methyl-dodecanoyl-ACP + H+ + Malonyl-[acyl-carrier protein] -> 13-methyl-3-oxo-tetra-decanoyl-ACP + acyl carrier protein + CO2  (cytosol)
   Genes: SA21331_RS15435 and SA21331_RS15440

20. 13-methyl-3-oxo-tetra-decanoyl-ACPNADP+ oxidoreductase, EC 1.1.1.100
   13-methyl-3-oxo-tetra-decanoyl-ACP + H+ + NADPH <-> 13-methyl-3-hydroxy-tetra-decanoyl-ACP + NADP+  (cytosol)
   Genes: SA21331_RS05300

21. 13-methyl-3-hydroxy-tetra-decanoyl-ACP hydro-lyase, EC 4.2.1.59
   13-methyl-3-hydroxy-tetra-decanoyl-ACP -> 13-methyl-trans-tetra-dec-2-enoyl-ACP + H2O  (cytosol)

22. 13-methyl-trans-tetra-dec-2-enoyl-ACPNAD+ oxidoreductase (A-specific), EC 1.3.1.9
   13-methyl-trans-tetra-dec-2-enoyl-ACP + H+ + NADH -> 13-methyl-tetra-decanoyl-ACP + NAD+  (cytosol)
   Genes: SA21331_RS15310

23. 13-methyl-tetra-decanoyl-ACPmalonyl-[acyl-carrier-protein] C-acyltransferase (decarboxylating), EC 2.3.1.41
   13-methyl-tetra-decanoyl-ACP + H+ + Malonyl-[acyl-carrier protein] -> 15-methyl-3-oxo-hexa-decanoyl-ACP + acyl carrier protein + CO2  (cytosol)
   Genes: SA21331_RS15440 and SA21331_RS15435

24. 15-methyl-3-oxo-hexa-decanoyl-ACPNADP+ oxidoreductase, EC 1.1.1.100
   15-methyl-3-oxo-hexa-decanoyl-ACP + H+ + NADPH <-> 15-methyl-3-hydroxy-hexa-decanoyl-ACP + NADP+  (cytosol)
   Genes: SA21331_RS05300

25. 15-methyl-3-hydroxy-hexa-decanoyl-ACP hydro-lyase, EC 4.2.1.59
   15-methyl-3-hydroxy-hexa-decanoyl-ACP -> 15-methyl-trans-hexa-dec-2-enoyl-ACP + H2O  (cytosol)

26. 15-methyl-trans-hexa-dec-2-enoyl-ACPNAD+ oxidoreductase (A-specific), EC 1.3.1.9
   15-methyl-trans-hexa-dec-2-enoyl-ACP + H+ + NADH -> 15-methyl-hexa-decanoyl-ACP + NAD+  (cytosol)
   Genes: SA21331_RS15310

27. 4-methyl-3-oxo-hexanoyl-ACPmalonyl-[acyl-carrier-protein] C-acyltransferase (decarboxylating), EC 2.3.1.41
   2-methylbutanoyl-ACP,2-methylbutyryl-ACP + H+ + Malonyl-[acyl-carrier protein] -> 4-methyl-3-oxo-hexanoyl-ACP + acyl carrier protein + CO2  (cytosol)
   Genes: SA21331_RS15440 and SA21331_RS15435

28. 4-methyl-3-oxo-hexanoyl-ACPNADP+ oxidoreductase, EC 1.1.1.100
   4-methyl-3-oxo-hexanoyl-ACP + H+ + NADPH <-> 4-methyl-3-hydroxy-hexanoyl-ACP + NADP+  (cytosol)
   Genes: SA21331_RS05300

29. 4-methyl-3-hydroxy-hexanoyl-ACP hydro-lyase, EC 4.2.1.59
   4-methyl-3-hydroxy-hexanoyl-ACP -> 4-methyl-trans-hex-2-enoyl-ACP + H2O  (cytosol)

30. 4-methyl-trans-hex-2-enoyl-ACPNAD+ oxidoreductase (A-specific), EC 1.3.1.9
   4-methyl-trans-hex-2-enoyl-ACP + H+ + NADH -> 4-methyl-hexanoyl-ACP + NAD+  (cytosol)
   Genes: SA21331_RS15310

31. 4-methyl-hexanoyl-ACPmalonyl-[acyl-carrier-protein] C-acyltransferase (decarboxylating), EC 2.3.1.41
   4-methyl-hexanoyl-ACP + H+ + Malonyl-[acyl-carrier protein] -> 6-methyl-3-oxo-octanoyl-ACP + acyl carrier protein + CO2  (cytosol)
   Genes: SA21331_RS15440 and SA21331_RS15435

32. 6-methyl-3-oxo-octanoyl-ACPNADP+ oxidoreductase, EC 1.1.1.100
   6-methyl-3-oxo-octanoyl-ACP + H+ + NADPH <-> 6-methyl-3-hydroxy-octanoyl-ACP + NADP+  (cytosol)
   Genes: SA21331_RS05300

33. 6-methyl-3-hydroxy-octanoyl-ACP hydro-lyase, EC 4.2.1.59
   6-methyl-3-hydroxy-octanoyl-ACP -> 6-methyl-trans-oct-2-enoyl-ACP + H2O  (cytosol)

34. 6-methyl-trans-oct-2-enoyl-ACPNAD+ oxidoreductase (A-specific), EC 1.3.1.9
   6-methyl-trans-oct-2-enoyl-ACP + H+ + NADH -> 6-methyl-octanoyl-ACP + NAD+  (cytosol)
   Genes: SA21331_RS15310

35. 6-methyl-octanoyl-ACPmalonyl-[acyl-carrier-protein] C-acyltransferase (decarboxylating), EC 2.3.1.41
   6-methyl-octanoyl-ACP + H+ + Malonyl-[acyl-carrier protein] -> 8-methyl-3-oxo-decanoyl-ACP + acyl carrier protein + CO2  (cytosol)
   Genes: SA21331_RS15440 and SA21331_RS15435

36. 8-methyl-3-oxo-decanoyl-ACPNADP+ oxidoreductase, EC 1.1.1.100
   8-methyl-3-oxo-decanoyl-ACP + H+ + NADPH <-> 8-methyl-3-hydroxy-decanoyl-ACP + NADP+  (cytosol)
   Genes: SA21331_RS05300

37. 8-methyl-3-hydroxy-decanoyl-ACP hydro-lyase, EC 4.2.1.59
   8-methyl-3-hydroxy-decanoyl-ACP -> 8-methyl-trans-dec-2-enoyl-ACP + H2O  (cytosol)

38. 8-methyl-trans-dec-2-enoyl-ACPNAD+ oxidoreductase (A-specific), EC 1.3.1.9
   8-methyl-trans-dec-2-enoyl-ACP + H+ + NADH -> 8-methyl-decanoyl-ACP + NAD+  (cytosol)
   Genes: SA21331_RS15310

39. 8-methyl-decanoyl-ACPmalonyl-[acyl-carrier-protein] C-acyltransferase (decarboxylating), EC 2.3.1.41
   8-methyl-decanoyl-ACP + H+ + Malonyl-[acyl-carrier protein] -> 10-methyl-3-oxo-dodecanoyl-ACP + acyl carrier protein + CO2  (cytosol)
   Genes: SA21331_RS15435 and SA21331_RS15440

40. 10-methyl-3-oxo-dodecanoyl-ACPNADP+ oxidoreductase, EC 1.1.1.100
   10-methyl-3-oxo-dodecanoyl-ACP + H+ + NADPH <-> 10-methyl-3-hydroxy-dodecanoyl-ACP + NADP+  (cytosol)
   Genes: SA21331_RS05300

41. 10-methyl-3-hydroxy-dodecanoyl-ACP hydro-lyase, EC 4.2.1.59
   10-methyl-3-hydroxy-dodecanoyl-ACP -> 10-methyl-trans-dodec-2-enoyl-ACP + H2O  (cytosol)

42. 10-methyl-trans-dodec-2-enoyl-ACPNAD+ oxidoreductase (A-specific), EC 1.3.1.9
   10-methyl-trans-dodec-2-enoyl-ACP + H+ + NADH -> 10-methyl-dodecanoyl-ACP + NAD+  (cytosol)
   Genes: SA21331_RS15310

43. 10-methyl-dodecanoyl-ACPmalonyl-[acyl-carrier-protein] C-acyltransferase (decarboxylating), EC 2.3.1.41
   10-methyl-dodecanoyl-ACP + H+ + Malonyl-[acyl-carrier protein] -> 12-methyl-3-oxo-tetra-decanoyl-ACP + acyl carrier protein + CO2  (cytosol)
   Genes: SA21331_RS15435 and SA21331_RS15440

44. 12-methyl-3-oxo-tetra-decanoyl-ACPNADP+ oxidoreductase, EC 1.1.1.100
   12-methyl-3-oxo-tetra-decanoyl-ACP + H+ + NADPH <-> 12-methyl-3-hydroxy-tetra-decanoyl-ACP + NADP+  (cytosol)
   Genes: SA21331_RS05300

45. 12-methyl-3-hydroxy-tetra-decanoyl-ACP hydro-lyase, EC 4.2.1.59
   12-methyl-3-hydroxy-tetra-decanoyl-ACP -> 12-methyl-trans-tetra-dec-2-enoyl-ACP + H2O  (cytosol)

46. 12-methyl-trans-tetra-dec-2-enoyl-ACPNAD+ oxidoreductase (A-specific), EC 1.3.1.9
   12-methyl-trans-tetra-dec-2-enoyl-ACP + H+ + NADH -> 12-methyl-tetra-decanoyl-ACP + NAD+  (cytosol)
   Genes: SA21331_RS15310

47. 12-methyl-tetra-decanoyl-ACPmalonyl-[acyl-carrier-protein] C-acyltransferase (decarboxylating), EC 2.3.1.41
   12-methyl-tetra-decanoyl-ACP + H+ + Malonyl-[acyl-carrier protein] -> 14-methyl-3-oxo-hexa-decanoyl-ACP + acyl carrier protein + CO2  (cytosol)
   Genes: SA21331_RS15440 and SA21331_RS15435

48. 14-methyl-3-oxo-hexa-decanoyl-ACPNADP+ oxidoreductase, EC 1.1.1.100
   14-methyl-3-oxo-hexa-decanoyl-ACP + H+ + NADPH <-> 14-methyl-3-hydroxy-hexa-decanoyl-ACP + NADP+  (cytosol)
   Genes: SA21331_RS05300

49. 14-methyl-3-hydroxy-hexa-decanoyl-ACP hydro-lyase, EC 4.2.1.59
   14-methyl-3-hydroxy-hexa-decanoyl-ACP -> 14-methyl-trans-hexa-dec-2-enoyl-ACP + H2O  (cytosol)

50. 14-methyl-trans-hexa-dec-2-enoyl-ACPNAD+ oxidoreductase (A-specific), EC 1.3.1.9
   14-methyl-trans-hexa-dec-2-enoyl-ACP + H+ + NADH -> 14-methyl-hexa-decanoyl-ACP + NAD+  (cytosol)
   Genes: SA21331_RS15310

51. 10-methyl-trans-undec-2-enoyl-ACPNAD+ oxidoreductase (A-specific), EC 1.3.1.9
   10-methyl-trans-undec-2-enoyl-ACP + H+ + NADH -> 10-methyl-undecanoyl-ACP + NAD+  (cytosol)
   Genes: SA21331_RS15310

52. 10-methyl-undecanoyl-ACPmalonyl-[acyl-carrier-protein] C-acyltransferase (decarboxylating), EC 2.3.1.41
   10-methyl-undecanoyl-ACP + H+ + Malonyl-[acyl-carrier protein] -> 12-methyl-3-oxo-tridecanoyl-ACP + acyl carrier protein + CO2  (cytosol)
   Genes: SA21331_RS15435 and SA21331_RS15440

53. 12-methyl-3-oxo-tridecanoyl-ACPNADP+ oxidoreductase, EC 1.1.1.100
   12-methyl-3-oxo-tridecanoyl-ACP + H+ + NADPH <-> 12-methyl-3-hydroxy-tridecanoyl-ACP + NADP+  (cytosol)
   Genes: SA21331_RS05300

54. 12-methyl-trans-tridec-2-enoyl-ACPNAD+ oxidoreductase (A-specific), EC 1.3.1.9
   12-methyl-trans-tridec-2-enoyl-ACP + H+ + NADH -> 12-methyl-tridecanoyl-ACP + NAD+  (cytosol)
   Genes: SA21331_RS15310

55. 12-methyl-tridecanoyl-ACPmalonyl-[acyl-carrier-protein] C-acyltransferase (decarboxylating), EC 2.3.1.41
   12-methyl-tridecanoyl-ACP + H+ + Malonyl-[acyl-carrier protein] -> 14-methyl-3-oxo-pentadecanoyl-ACP + acyl carrier protein + CO2  (cytosol)
   Genes: SA21331_RS15435 and SA21331_RS15440

56. 14-methyl-3-oxo-pentadecanoyl-ACPNADP+ oxidoreductase, EC 1.1.1.100
   14-methyl-3-oxo-pentadecanoyl-ACP + H+ + NADPH <-> 14-methyl-3-hydroxy-pentadecanoyl-ACP + NADP+  (cytosol)
   Genes: SA21331_RS05300

57. 14-methyl-trans-pentadec-2-enoyl-ACPNAD+ oxidoreductase (A-specific), EC 1.3.1.9
   14-methyl-trans-pentadec-2-enoyl-ACP + H+ + NADH -> 14-methyl-pentadecanoyl-ACP + NAD+  (cytosol)
   Genes: SA21331_RS15310

58. 4-methyl-trans-pent-2-enoyl-ACPNAD+ oxidoreductase (A-specific), EC 1.3.1.9
   4-methyl-trans-pent-2-enoyl-ACP + H+ + NADH -> 4-methyl-pentanoyl-ACP + NAD+  (cytosol)
   Genes: SA21331_RS15310

59. 4-methyl-pentanoyl-ACPmalonyl-[acyl-carrier-protein] C-acyltransferase (decarboxylating), EC 2.3.1.41
   4-methyl-pentanoyl-ACP + H+ + Malonyl-[acyl-carrier protein] -> 6-methyl-3-oxo-heptanoyl-ACP + acyl carrier protein + CO2  (cytosol)
   Genes: SA21331_RS15440 and SA21331_RS15435

60. 6-methyl-3-oxo-heptanoyl-ACPNADP+ oxidoreductase, EC 1.1.1.100
   6-methyl-3-oxo-heptanoyl-ACP + H+ + NADPH <-> 6-methyl-3-hydroxy-heptanoyl-ACP + NADP+  (cytosol)
   Genes: SA21331_RS05300

61. 6-methyl-trans-hept-2-enoyl-ACPNAD+ oxidoreductase (A-specific), EC 1.3.1.9
   6-methyl-trans-hept-2-enoyl-ACP + H+ + NADH -> 6-methyl-heptanoyl-ACP + NAD+  (cytosol)
   Genes: SA21331_RS15310

62. 6-methyl-heptanoyl-ACPmalonyl-[acyl-carrier-protein] C-acyltransferase (decarboxylating), EC 2.3.1.41
   6-methyl-heptanoyl-ACP + H+ + Malonyl-[acyl-carrier protein] -> 8-methyl-3-oxo-nonanoyl-ACP + acyl carrier protein + CO2  (cytosol)
   Genes: SA21331_RS15435 and SA21331_RS15440

63. 8-methyl-3-oxo-nonanoyl-ACPNADP+ oxidoreductase, EC 1.1.1.100
   8-methyl-3-oxo-nonanoyl-ACP + H+ + NADPH <-> 8-methyl-3-hydroxy-nonanoyl-ACP + NADP+  (cytosol)
   Genes: SA21331_RS05300

64. 8-methyl-trans-non-2-enoyl-ACPNAD+ oxidoreductase (A-specific), EC 1.3.1.9
   8-methyl-trans-non-2-enoyl-ACP + H+ + NADH -> 8-methyl-nonanoyl-ACP + NAD+  (cytosol)
   Genes: SA21331_RS15310

65. 8-methyl-nonanoyl-ACPmalonyl-[acyl-carrier-protein] C-acyltransferase (decarboxylating), EC 2.3.1.41
   8-methyl-nonanoyl-ACP + H+ + Malonyl-[acyl-carrier protein] -> 10-methyl-3-oxo-undecanoyl-ACP + acyl carrier protein + CO2  (cytosol)
   Genes: SA21331_RS15435 and SA21331_RS15440

66. 10-methyl-3-oxo-undecanoyl-ACPNADP+ oxidoreductase, EC 1.1.1.100
   10-methyl-3-oxo-undecanoyl-ACP + H+ + NADPH <-> 10-methyl-3-hydroxy-undecanoyl-ACP + NADP+  (cytosol)
   Genes: SA21331_RS05300

67. 2-Methylprop-2-enoyl-CoA (2-Methylbut-2-enoyl-CoA), EC 4.2.1.17
   2-methylcrotonoyl-CoA(4-) + H2O <-> (2S,3S)-3-hydroxy-2-methylbutanoyl-CoA(4-)  (cytosol)
   Genes: SA21331_RS11650

68. 3-hydroxyacyl-CoA dehydrogenase (2-Methylacetoacetyl-CoA), EC 1.1.1.35
   (2S,3S)-3-hydroxy-2-methylbutanoyl-CoA(4-) + NAD+ <-> 2-methylacetoacetyl-CoA(4-) + H+ + NADH  (cytosol)
   Genes: SA21331_RS11650 and (SA21331_RS11650 or SA21331_RS11420)

69. Fatty-Acid- Coenzyme A Ligase (Tetradecanoate), EC 6.2.1.3
   ATP + CoA + tetradecanoate (n-C14:0) -> AMP + Diphosphate + Tetradecanoyl-CoA (n-C14:0CoA)  (cytosol)
   Genes: SA21331_RS09650 or SA21331_RS11880 or SA21331_RS11640

70. C160 Fatty Acid Activation, EC 6.2.1.3
   ATP + CoA + Hexadecanoate (n-C16:0) -> AMP + Palmitoyl-CoA (n-C16:0CoA) + Diphosphate  (cytosol)
   Genes: SA21331_RS11640 or SA21331_RS11880 or SA21331_RS09650

71. Fatty-Acid- Coenzyme A Ligase (Hexadecenoate)
   ATP + CoA + Hexadecenoate (n-C16:1) <-> AMP + Hexadecenoyl-CoA (n-C16:1CoA) + Diphosphate  (cytosol)
   Genes: SA21331_RS09650 or SA21331_RS11640 or SA21331_RS11880

72. C180 Fatty Acid Activation, EC 6.2.1.3
   ATP + CoA + octadecanoate (n-C18:0) -> AMP + Diphosphate + Stearoyl-CoA (n-C18:0CoA)  (cytosol)
   Genes: SA21331_RS09650 or SA21331_RS11640 or SA21331_RS11880

73. C181 Fatty Acid Activation, EC 6.2.1.3
   ATP + CoA + octadecenoate (n-C18:1) -> AMP + Octadecenoyl-CoA (n-C18:1CoA) + Diphosphate  (cytosol)
   Genes: SA21331_RS09650 or SA21331_RS11640 or SA21331_RS11880

74. fatty-acid--CoA ligase (ANTEISO15), EC 6.2.1.3
   ATP + CoA + Fatty acid (Anteiso-C15:0) <-> fa4coa,Anteiso-C15:0 CoA Anteisopentadecanoyl-CoA + AMP + Diphosphate  (cytosol)
   Genes: SA21331_RS09650 or SA21331_RS11880 or SA21331_RS11640

75. fatty-acid--CoA ligase (ANTEISO17), EC 6.2.1.3
   ATP + CoA + Fatty acid (Anteiso-C17:0) <-> fa12coa,Anteiso-C17:0 CoA Anteisoheptadecanoyl-CoA + AMP + Diphosphate  (cytosol)
   Genes: SA21331_RS11640 or SA21331_RS11880 or SA21331_RS09650

76. fatty-acid--CoA ligase (ISO14), EC 6.2.1.3
   ATP + CoA + Fatty acid (Iso-C14:0) <-> AMP + fa1coa,Iso-C14:0 CoA Isotetradecanoyl-CoA + Diphosphate  (cytosol)
   Genes: SA21331_RS11640 or SA21331_RS11880 or SA21331_RS09650

77. fatty-acid--CoA ligase (ISO15), EC 6.2.1.3
   ATP + CoA + Fatty acid (Iso-C15:0) <-> AMP + fa3coa,Iso-C15:0 CoA Isopentadecanoyl-CoA + Diphosphate  (cytosol)
   Genes: SA21331_RS09650 or SA21331_RS11880 or SA21331_RS11640

78. fatty-acid--CoA ligase (ISO16), EC 6.2.1.3
   ATP + CoA + Fatty acid (iso-C16:0) <-> AMP + fa6coa,Iso-C16:0 CoA Isohexadecanoyl-CoA + Diphosphate  (cytosol)
   Genes: SA21331_RS09650 or SA21331_RS11880 or SA21331_RS11640

79. fatty-acid--CoA ligase (ISO17), EC 6.2.1.3
   ATP + CoA + Fatty acid (Iso-C17:0) <-> AMP + fa11coa, Iso-C17:0 CoA Isoheptadecanoyl-CoA + Diphosphate  (cytosol)
   Genes: SA21331_RS09650 or SA21331_RS11880 or SA21331_RS11640

80. 3-hydroxyacyl-CoA dehydrogenase (acetoacetyl-CoA), EC 1.1.1.35
   Acetoacetyl-CoA + H+ + NADH <-> (S)-3-hydroxybutanoyl-CoA(4-) + NAD+  (cytosol)
   Genes: (SA21331_RS11420 or SA21331_RS11650) and SA21331_RS11650

81. 3-hydroxyacyl-CoA dehydrogenase (3-oxohexanoyl-CoA), EC 1.1.1.35
   3-Oxohexanoyl-CoA + H+ + NADH <-> (S)-3-Hydroxyhexanoyl-CoA + NAD+  (cytosol)
   Genes: SA21331_RS11650 and (SA21331_RS11420 or SA21331_RS11650)

82. 3-hydroxyacyl-CoA dehydrogenase (3-oxooctanoyl-CoA), EC 1.1.1.35
   3-Oxooctanoyl-CoA + H+ + NADH <-> (S)-3-Hydroxyoctanoyl-CoA + NAD+  (cytosol)
   Genes: (SA21331_RS11650 or SA21331_RS11420) and SA21331_RS11650

83. 3-hydroxyacyl-CoA dehydrogenase (3-oxodecanoyl-CoA), EC 1.1.1.35
   3-Oxodecanoyl-CoA + H+ + NADH <-> (S)-3-Hydroxydecanoyl-CoA + NAD+  (cytosol)
   Genes: (SA21331_RS11650 or SA21331_RS11420) and SA21331_RS11650

84. 3-hydroxyacyl-CoA dehydrogenase (3-oxododecanoyl-CoA), EC 1.1.1.35
   3-Oxododecanoyl-CoA + H+ + NADH <-> (S)-3-Hydroxydodecanoyl-CoA + NAD+  (cytosol)
   Genes: (SA21331_RS11650 or SA21331_RS11420) and SA21331_RS11650

85. 3-hydroxyacyl-CoA dehydrogenase (3-oxotetradecanoyl-CoA), EC 1.1.1.35
   3-Oxotetradecanoyl-CoA + H+ + NADH <-> (S)-3-Hydroxytetradecanoyl-CoA + NAD+  (cytosol)
   Genes: (SA21331_RS11420 or SA21331_RS11650) and SA21331_RS11650

86. 3-hydroxyacyl-CoA dehydrogenase (3-oxohexadecanoyl-CoA), EC 1.1.1.35
   3-oxopalmitoyl-CoA(4-) + H+ + NADH <-> (S)-3-Hydroxyhexadecanoyl-CoA + NAD+  (cytosol)
   Genes: (SA21331_RS11420 or SA21331_RS11650) and SA21331_RS11650

87. 3-hydroxyadipyl-CoA dehydrogenase (NADH), EC 1.1.1.35
   (3S)-3-Hydroxyadipyl-CoA + NAD+ -> H+ + NADH + 3-Oxoadipyl-CoA  (cytosol)
   Genes: (SA21331_RS11650 or SA21331_RS11420) and SA21331_RS11650

88. beta-ketoacyl-ACP synthase, EC 2.3.1.41
   Acetyl-ACP + H+ + Malonyl-[acyl-carrier protein] -> acyl carrier protein + Acetoacetyl-ACP + CO2  (cytosol)
   Genes: SA21331_RS15435 and SA21331_RS15440

89. 3-oxoacyl-[acyl-carrier-protein] reductase (n-C4:0), EC 1.1.1.100
   Acetoacetyl-ACP + H+ + NADPH <-> (3R)-3-Hydroxyacyl-[acyl-carrier protein] + NADP+  (cytosol)
   Genes: SA21331_RS05300

90. 3-hydroxyacyl-[acyl-carrier-protein] dehydratase (n-C4:0), EC 4.2.1.59
   (3R)-3-Hydroxyacyl-[acyl-carrier protein] -> But-2-enoyl-[acyl-carrier protein] + H2O  (cytosol)

91. enoyl-[acyl-carrier-protein] reductase (NADH) (n-C4:0), EC 1.3.1.9
   But-2-enoyl-[acyl-carrier protein] + H+ + NADH -> Butyryl-ACP (n-C4:0ACP) + NAD+  (cytosol)
   Genes: SA21331_RS15310

92. 3-oxoacyl-[acyl-carrier-protein] synthase (n-C6:0), EC 2.3.1.41
   Butyryl-ACP (n-C4:0ACP) + H+ + Malonyl-[acyl-carrier protein] -> 3-Oxohexanoyl-[acyl-carrier protein] + acyl carrier protein + CO2  (cytosol)
   Genes: SA21331_RS15435 and SA21331_RS15440

93. 3-oxoacyl-[acyl-carrier-protein] reductase (n-C6:0), EC 1.1.1.100
   3-Oxohexanoyl-[acyl-carrier protein] + H+ + NADPH <-> (R)-3-Hydroxyhexanoyl-[acyl-carrier protein] + NADP+  (cytosol)
   Genes: SA21331_RS05300

94. 3-hydroxyacyl-[acyl-carrier-protein] dehydratase (n-C6:0), EC 4.2.1.59
   (R)-3-Hydroxyhexanoyl-[acyl-carrier protein] -> H2O + trans-Hex-2-enoyl-[acyl-carrier protein]  (cytosol)

95. enoyl-[acyl-carrier-protein] reductase (NADH) (n-C6:0), EC 1.3.1.9
   H+ + NADH + trans-Hex-2-enoyl-[acyl-carrier protein] -> Hexanoyl-ACP (n-C6:0ACP) + NAD+  (cytosol)
   Genes: SA21331_RS15310

96. 3-oxoacyl-[acyl-carrier-protein] synthase (n-C8:0), EC 2.3.1.41
   H+ + Hexanoyl-ACP (n-C6:0ACP) + Malonyl-[acyl-carrier protein] -> 3-Oxooctanoyl-[acyl-carrier protein] + acyl carrier protein + CO2  (cytosol)
   Genes: SA21331_RS15435 and SA21331_RS15440

97. 3-oxoacyl-[acyl-carrier-protein] reductase (n-C8:0), EC 1.1.1.100
   3-Oxooctanoyl-[acyl-carrier protein] + H+ + NADPH <-> (R)-3-Hydroxyoctanoyl-[acyl-carrier protein] + NADP+  (cytosol)
   Genes: SA21331_RS05300

98. 3-hydroxyacyl-[acyl-carrier-protein] dehydratase (n-C8:0), EC 4.2.1.59
   (R)-3-Hydroxyoctanoyl-[acyl-carrier protein] -> H2O + trans-Oct-2-enoyl-[acyl-carrier protein]  (cytosol)

99. enoyl-[acyl-carrier-protein] reductase (NADH) (n-C8:0), EC 1.3.1.9
   H+ + NADH + trans-Oct-2-enoyl-[acyl-carrier protein] -> NAD+ + Octanoyl-ACP (n-C8:0ACP)  (cytosol)
   Genes: SA21331_RS15310

100. 3-oxoacyl-[acyl-carrier-protein] synthase (n-C10:0), EC 2.3.1.41
   H+ + Malonyl-[acyl-carrier protein] + Octanoyl-ACP (n-C8:0ACP) -> 3-Oxodecanoyl-[acyl-carrier protein] + acyl carrier protein + CO2  (cytosol)
   Genes: SA21331_RS15435 and SA21331_RS15440

101. 3-oxoacyl-[acyl-carrier-protein] reductase (n-C10:0), EC 1.1.1.100
   3-Oxodecanoyl-[acyl-carrier protein] + H+ + NADPH <-> (R)-3-Hydroxydecanoyl-[acyl-carrier protein] + NADP+  (cytosol)
   Genes: SA21331_RS05300

102. 3-hydroxyacyl-[acyl-carrier-protein] dehydratase (n-C10:0), EC 4.2.1.59
   (R)-3-Hydroxydecanoyl-[acyl-carrier protein] -> H2O + trans-Dec-2-enoyl-[acyl-carrier protein]  (cytosol)

103. enoyl-[acyl-carrier-protein] reductase (NADH) (n-C10:0), EC 1.3.1.9
   H+ + NADH + trans-Dec-2-enoyl-[acyl-carrier protein] -> Decanoyl-ACP (n-C10:0ACP) + NAD+  (cytosol)
   Genes: SA21331_RS15310

104. 3-oxoacyl-[acyl-carrier-protein] synthase (n-C12:0), EC 2.3.1.41
   Decanoyl-ACP (n-C10:0ACP) + H+ + Malonyl-[acyl-carrier protein] -> 3-Oxododecanoyl-[acyl-carrier protein] + acyl carrier protein + CO2  (cytosol)
   Genes: SA21331_RS15440 and SA21331_RS15435

105. 3-oxoacyl-[acyl-carrier-protein] reductase (n-C12:0), EC 1.1.1.100
   3-Oxododecanoyl-[acyl-carrier protein] + H+ + NADPH <-> (R)-3-Hydroxydodecanoyl-[acyl-carrier protein] + NADP+  (cytosol)
   Genes: SA21331_RS05300

106. 3-hydroxyacyl-[acyl-carrier-protein] dehydratase (n-C12:0), EC 4.2.1.59
   (R)-3-Hydroxydodecanoyl-[acyl-carrier protein] -> H2O + trans-Dodec-2-enoyl-[acyl-carrier protein]  (cytosol)

107. enoyl-[acyl-carrier-protein] reductase (NADH) (n-C12:0), EC 1.3.1.9
   H+ + NADH + trans-Dodec-2-enoyl-[acyl-carrier protein] -> Dodecanoyl-ACP (n-C12:0ACP) + NAD+  (cytosol)
   Genes: SA21331_RS15310

108. 3-oxoacyl-[acyl-carrier-protein] synthase (n-C14:0), EC 2.3.1.41
   Dodecanoyl-ACP (n-C12:0ACP) + H+ + Malonyl-[acyl-carrier protein] -> 3-Oxotetradecanoyl-[acyl-carrier protein] + acyl carrier protein + CO2  (cytosol)
   Genes: SA21331_RS15435 and SA21331_RS15440

109. 3-oxoacyl-[acyl-carrier-protein] reductase (n-C14:0), EC 1.1.1.100
   3-Oxotetradecanoyl-[acyl-carrier protein] + H+ + NADPH <-> (R)-3-Hydroxytetradecanoyl-[acyl-carrier protein] + NADP+  (cytosol)
   Genes: SA21331_RS05300

110. 3-hydroxyacyl-[acyl-carrier-protein] dehydratase (n-C14:0), EC 4.2.1.59
   (R)-3-Hydroxytetradecanoyl-[acyl-carrier protein] -> H2O + trans-Tetradec-2-enoyl-[acyl-carrier protein]  (cytosol)

111. enoyl-[acyl-carrier-protein] reductase (NADH) (n-C14:0), EC 1.3.1.9
   H+ + NADH + trans-Tetradec-2-enoyl-[acyl-carrier protein] -> Myristoyl-ACP (n-C14:0ACP) + NAD+  (cytosol)
   Genes: SA21331_RS15310

112. 3-oxoacyl-[acyl-carrier-protein] synthase (n-C16:0), EC 2.3.1.41
   H+ + Malonyl-[acyl-carrier protein] + Myristoyl-ACP (n-C14:0ACP) -> 3-Oxohexadecanoyl-[acyl-carrier protein] + acyl carrier protein + CO2  (cytosol)
   Genes: SA21331_RS15435 and SA21331_RS15440

113. 3-oxoacyl-[acyl-carrier-protein] reductase (n-C16:0), EC 1.1.1.100
   3-Oxohexadecanoyl-[acyl-carrier protein] + H+ + NADPH <-> R-3-hydroxypalmitoyl-[acyl-carrier protein] + NADP+  (cytosol)
   Genes: SA21331_RS05300

114. 3-hydroxyacyl-[acyl-carrier-protein] dehydratase (n-C16:0), EC 4.2.1.59
   R-3-hydroxypalmitoyl-[acyl-carrier protein] -> H2O + trans-Hexadec-2-enoyl-[acyl-carrier protein]  (cytosol)

115. enoyl-[acyl-carrier-protein] reductase (NADH) (n-C16:0), EC 1.3.1.9
   H+ + NADH + trans-Hexadec-2-enoyl-[acyl-carrier protein] -> NAD+ + Palmitoyl-ACP (n-C16:0ACP)  (cytosol)
   Genes: SA21331_RS15310

116. 3-oxoacyl-[acyl-carrier-protein] synthase (n-C18:0), EC 2.3.1.41
   H+ + Malonyl-[acyl-carrier protein] + Palmitoyl-ACP (n-C16:0ACP) -> 3-Oxooctadecanoyl-[acyl-carrier protein] + acyl carrier protein + CO2  (cytosol)
   Genes: SA21331_RS15435 and SA21331_RS15440

117. 3-oxoacyl-[acyl-carrier-protein] reductase (n-C18:0), EC 1.1.1.100
   3-Oxooctadecanoyl-[acyl-carrier protein] + H+ + NADPH <-> (R)-3-Hydroxyoctadecanoyl-[acyl-carrier protein] + NADP+  (cytosol)
   Genes: SA21331_RS05300

118. 3-hydroxyacyl-[acyl-carrier-protein] dehydratase (n-C18:0), EC 4.2.1.59
   (R)-3-Hydroxyoctadecanoyl-[acyl-carrier protein] -> H2O + trans-octadec-2-enoyl-[acyl-carrier protein]  (cytosol)

119. enoyl-[acyl-carrier-protein] reductase (NADH) (n-C18:0), EC 1.3.1.9
   H+ + NADH + trans-octadec-2-enoyl-[acyl-carrier protein] -> NAD+ + Octadecanoyl-ACP (n-C18:0ACP)  (cytosol)
   Genes: SA21331_RS15310

Subsystem: Fatty acid synthesis